Fructose and mannose metabolism in an organism or community that the file does not name
Subsystem of Dino_base (Unsaif/metabolic_modelling_advancements), a genome-scale metabolic model of an organism or community that the file does not name. It holds 4 reactions and 3 genes.
The model file names no subsystems; reactions are grouped by the subsystem or pathway that their identifiers have in BiGG, VMH, KEGG or MetaCyc, so a group may be only a fragment of its pathway.

reaction | equation | compartment | EC | gene rule | PMID
D Fructose 1 phosphate D glyceraldehyde 3 phosphate lyase | D-Fructose 1-phosphate <=> Dihydroxyacetone phosphate + D-Glyceraldehyde | cytosol | 4.1.2.13 | WP_012177938.1 | -
Mannose 1 phosphate guanylyltransferase | GTP + H+ + D-Mannose 1-phosphate => GDP-D-mannose + Diphosphate | cytosol | 2.7.7.13 | WP_012180093.1 | -
L-rhamnose transport via proton symport | H+ [extracellular space] + L-Rhamnose [extracellular space] => H+ [cytosol] + L-Rhamnose [cytosol] | several | - | - | -
D sorbitol dehydrogenase  D fructose producing | NAD+ + D-Sorbitol => D-Fructose + H+ + NADH | cytosol | 1.1.1.15 | WP_012177229.1 | -